One subsystem of AGORA2 Veillonella parvula ATCC 17745, a genome-scale metabolic model of Veillonella parvula ATCC 17745, version 2.01: 298 reactions (part 2 of 2).

149. Mercury (Hg+2) ABC transporter, periplasmatic
   ATP [cytosol] + H2O [cytosol] + Hg2+ [cytosol] => ADP [cytosol] + H+ [cytosol] + Hg2+ [periplasm] + phosphate [cytosol]

150. Hg2+ diffusion extracellular to periplasm
   Hg2+ [extracellular space] <=> Hg2+ [periplasm]

151. Hypoxanthine diffusion extracellular to periplasm
   Hypoxanthine [extracellular space] <=> Hypoxanthine [periplasm]

152. Hypoxanthine Transport, periplasmatic
   Hypoxanthine [periplasm] <=> Hypoxanthine [cytosol]

153. proton diffusion extracellular to periplasm
   H+ [extracellular space] <=> H+ [periplasm]

154. L-isoleucine diffusion extracellular to periplasm
   L-isoleucine [extracellular space] <=> L-isoleucine [periplasm]

155. L-isoleucine transport via ABC system, periplasmatic
   ATP [cytosol] + H2O [cytosol] + L-isoleucine [periplasm] => ADP [cytosol] + H+ [cytosol] + L-isoleucine [cytosol] + phosphate [cytosol]

156. L-isoleucine reversible transport via proton symport, periplasmatic
   H+ [periplasm] + L-isoleucine [periplasm] <=> H+ [cytosol] + L-isoleucine [cytosol]

157. Transport of L-Isoleucine  via Sodium Symport, periplasmatic
   L-isoleucine [periplasm] + Sodium [periplasm] => L-isoleucine [cytosol] + Sodium [cytosol]

158. Isethionic acid diffusion extracellular to periplasm
   Isethionic acid [extracellular space] <=> Isethionic acid [periplasm]

159. isethionate transport via ABC system, periplasmatic
   ATP [cytosol] + H2O [cytosol] + Isethionic acid [periplasm] => ADP [cytosol] + H+ [cytosol] + Isethionic acid [cytosol] + phosphate [cytosol]

160. potassium diffusion extracellular to periplasm
   potassium [extracellular space] <=> potassium [periplasm]

161. potassium transport via uniport reversible (facilitated diffusion), periplasmatic
   potassium [periplasm] <=> potassium [cytosol]

162. potassium proton antiporter irreversible, periplasmatic
   H+ [periplasm] + potassium [cytosol] => H+ [cytosol] + potassium [periplasm]

163. D-lactate diffusion extracellular to periplasm
   D-lactate [extracellular space] <=> D-lactate [periplasm]

164. D-Lactate Transport via Proton Symport, periplasmatic
   H+ [periplasm] + D-lactate [periplasm] <=> H+ [cytosol] + D-lactate [cytosol]

165. L-lactate diffusion extracellular to periplasm
   L-lactate [extracellular space] <=> L-lactate [periplasm]

166. L-Lactate Reversible Transport via Proton Symport, periplasmatic
   H+ [periplasm] + L-lactate [periplasm] <=> H+ [cytosol] + L-lactate [cytosol]

167. L-cysteate(1-) diffusion extracellular to periplasm
   L-cysteate(1-) [extracellular space] <=> L-cysteate(1-) [periplasm]

168. L-cysteate transport via ABC system, periplasmatic
   L-cysteate(1-) [periplasm] + ATP [cytosol] + H2O [cytosol] => L-cysteate(1-) [cytosol] + ADP [cytosol] + H+ [cytosol] + phosphate [cytosol]

169. L-leucine diffusion extracellular to periplasm
   L-leucine [extracellular space] <=> L-leucine [periplasm]

170. L-leucine transport via ABC system, periplasmatic
   ATP [cytosol] + H2O [cytosol] + L-leucine [periplasm] => ADP [cytosol] + H+ [cytosol] + L-leucine [cytosol] + phosphate [cytosol]

171. L-leucine reversible transport via proton symport, periplasmatic
   H+ [periplasm] + L-leucine [periplasm] <=> H+ [cytosol] + L-leucine [cytosol]

172. Transport of L-Leucine via Sodium Symport, periplasmatic
   L-leucine [periplasm] + Sodium [periplasm] => L-leucine [cytosol] + Sodium [cytosol]

173. L-lysine diffusion extracellular to periplasm
   L-lysine [extracellular space] <=> L-lysine [periplasm]

174. Glycodeoxycholic Acid diffusion extracellular to periplasm
   Glycodeoxycholic Acid [extracellular space] <=> Glycodeoxycholic Acid [periplasm]

175. Maltose diffusion extracellular to periplasm
   Maltose [extracellular space] <=> Maltose [periplasm]

176. maltose transport via PEP:Pyr PTS, periplasmatic
   Maltose [periplasm] + Phosphoenolpyruvate [cytosol] => Maltose 6-phosphate [cytosol] + Pyruvate [cytosol]

177. (S)-malate(2-) diffusion extracellular to periplasm
   L-malate [extracellular space] <=> L-malate [periplasm]

178. na1[c]/malate symporter, periplasmatic
   L-malate [periplasm] + Sodium [periplasm] <=> L-malate [cytosol] + Sodium [cytosol]

179. L-malate reversible transport via proton symport, periplasmatic
   H+ [periplasm] + L-malate [periplasm] <=> H+ [cytosol] + L-malate [cytosol]

180. D-Mannose diffusion extracellular to periplasm
   D-Mannose [extracellular space] <=> D-Mannose [periplasm]

181. D-mannose transport via PEP:Pyr PTS, periplasmatic
   D-Mannose [periplasm] + Phosphoenolpyruvate [cytosol] => D-Mannose 6-phosphate [cytosol] + Pyruvate [cytosol]

182. methanol diffusion extracellular to periplasm
   methanol [extracellular space] <=> methanol [periplasm]

183. L-methionyl-L-alanine diffusion extracellular to periplasm
   L-methionyl-L-alanine [extracellular space] <=> L-methionyl-L-alanine [periplasm]

184. L-methionyl-L-alanine transport via ABC system, periplasmatic
   ATP [cytosol] + H2O [cytosol] + L-methionyl-L-alanine [periplasm] => ADP [cytosol] + H+ [cytosol] + L-methionyl-L-alanine [cytosol] + phosphate [cytosol]

185. L-methionine-R-sulfoxide diffusion extracellular to periplasm
   L-methionine-R-sulfoxide [extracellular space] <=> L-methionine-R-sulfoxide [periplasm]

186. L-methionine R-oxide transport via ABC system, periplasmatic
   ATP [cytosol] + H2O [cytosol] + L-methionine-R-sulfoxide [periplasm] => ADP [cytosol] + H+ [cytosol] + L-methionine-R-sulfoxide [cytosol] + phosphate [cytosol]

187. L-Methionine Sulfoxide diffusion extracellular to periplasm
   L-Methionine Sulfoxide [extracellular space] <=> L-Methionine Sulfoxide [periplasm]

188. L-methionine S-oxide transport via ABC system, periplasmatic
   ATP [cytosol] + H2O [cytosol] + L-Methionine Sulfoxide [periplasm] => ADP [cytosol] + H+ [cytosol] + L-Methionine Sulfoxide [cytosol] + phosphate [cytosol]

189. D-Methionine diffusion extracellular to periplasm
   D-Methionine [extracellular space] <=> D-Methionine [periplasm]

190. D-methionine transport via ABC system, periplasmatic
   ATP [cytosol] + H2O [cytosol] + D-Methionine [periplasm] => ADP [cytosol] + H+ [cytosol] + D-Methionine [cytosol] + phosphate [cytosol]

191. L-methionine diffusion extracellular to periplasm
   L-methionine [extracellular space] <=> L-methionine [periplasm]

192. L-methionine transport via ABC system, periplasmatic
   ATP [cytosol] + H2O [cytosol] + L-methionine [periplasm] => ADP [cytosol] + H+ [cytosol] + L-methionine [cytosol] + phosphate [cytosol]

193. magnesium diffusion extracellular to periplasm
   magnesium [extracellular space] <=> magnesium [periplasm]

194. magnesium transport via ABC system, periplasmatic
   ATP [cytosol] + H2O [cytosol] + magnesium [periplasm] => ADP [cytosol] + H+ [cytosol] + magnesium [cytosol] + phosphate [cytosol]

195. magnesium transport in/out via permease (no H+), periplasmatic
   magnesium [cytosol] <=> magnesium [periplasm]

196. Mn2+ diffusion extracellular to periplasm
   Mn2+ [extracellular space] <=> Mn2+ [periplasm]

197. manganese transport via ABC system, periplasmatic
   ATP [cytosol] + H2O [cytosol] + Mn2+ [periplasm] => ADP [cytosol] + H+ [cytosol] + Mn2+ [cytosol] + phosphate [cytosol]

198. manganese transport in via proton symport, periplasmatic
   H+ [periplasm] + Mn2+ [periplasm] => H+ [cytosol] + Mn2+ [cytosol]

199. D-Mannitol diffusion extracellular to periplasm
   D-Mannitol [extracellular space] <=> D-Mannitol [periplasm]

200. mannitol transport via PEP:Pyr PTS, periplasmatic
   D-Mannitol [periplasm] + Phosphoenolpyruvate [cytosol] => D-Mannitol 1-phosphate [cytosol] + Pyruvate [cytosol]

201. 3-(n-Morpholino)Propanesulfonic Acid diffusion extracellular to periplasm
   3-(n-Morpholino)Propanesulfonic Acid [extracellular space] <=> 3-(n-Morpholino)Propanesulfonic Acid [periplasm]

202. MOPS transport via ABC system, periplasmatic
   ATP [cytosol] + H2O [cytosol] + 3-(n-Morpholino)Propanesulfonic Acid [periplasm] => ADP [cytosol] + H+ [cytosol] + 3-(n-Morpholino)Propanesulfonic Acid [cytosol] + phosphate [cytosol]

203. methanesulfonate diffusion extracellular to periplasm
   methanesulfonate [extracellular space] <=> methanesulfonate [periplasm]

204. methanesulfonate transport via ABC system (periplasm), periplasmatic
   ATP [cytosol] + H2O [cytosol] + methanesulfonate [periplasm] => ADP [cytosol] + H+ [cytosol] + methanesulfonate [cytosol] + phosphate [cytosol]

205. Nitrous oxide diffusion extracellular to periplasm
   Nitrous oxide [extracellular space] <=> Nitrous oxide [periplasm]

206. Sodium diffusion extracellular to periplasm
   Sodium [extracellular space] <=> Sodium [periplasm]

207. Nicotinate diffusion extracellular to periplasm
   Nicotinate [extracellular space] <=> Nicotinate [periplasm]

208. Nicotinic acid transport in via ABC transporter, periplasmatic
   ATP [cytosol] + H2O [cytosol] + Nicotinate [periplasm] => ADP [cytosol] + H+ [cytosol] + Nicotinate [cytosol] + phosphate [cytosol]

209. sodium transport out via proton antiport, periplasmatic
   H+ [periplasm] + Sodium [cytosol] => H+ [cytosol] + Sodium [periplasm]

210. Nitrosochloramphenicol diffusion extracellular to periplasm
   Nitrosochloramphenicol [extracellular space] <=> Nitrosochloramphenicol [periplasm]

211. Nitrosochloramphenicol transport, reversible, hypothetical reaction, periplasmatic
   Nitrosochloramphenicol [periplasm] <=> Nitrosochloramphenicol [cytosol]

212. Transport of Ammonium ion, periplasmatic
   Ammonium [periplasm] <=> Ammonium [cytosol]

213. Ammonium diffusion extracellular to periplasm
   Ammonium [extracellular space] <=> Ammonium [periplasm]

214. Nitrite diffusion extracellular to periplasm
   Nitrite [extracellular space] <=> Nitrite [periplasm]

215. Nitrate diffusion extracellular to periplasm
   Nitrate [extracellular space] <=> Nitrate [periplasm]

216. nitrate transport in via nitrite antiport, periplasmatic
   Nitrite [cytosol] + Nitrate [periplasm] => Nitrite [periplasm] + Nitrate [cytosol]

217. Nitric oxide diffusion extracellular to periplasm
   Nitric oxide [extracellular space] <=> Nitric oxide [periplasm]

218. Nitrazepam, Benzalin, Neozepam diffusion extracellular to periplasm
   Nitrazepam, Benzalin, Neozepam [extracellular space] <=> Nitrazepam, Benzalin, Neozepam [periplasm]

219. Nitrazepam transport, reversible, hypothetical reaction, periplasmatic
   Nitrazepam, Benzalin, Neozepam [periplasm] <=> Nitrazepam, Benzalin, Neozepam [cytosol]

220. O2 transport in via diffusion, periplasmatic
   O2 [periplasm] => O2 [cytosol]

221. O2 diffusion extracellular to periplasm
   O2 [extracellular space] <=> O2 [periplasm]

222. Oxaloacetate diffusion extracellular to periplasm, EC 5.3.2.2
   Oxaloacetate [extracellular space] <=> Oxaloacetate [periplasm]

223. Oxaloacetate transport in via proton symport reversible, periplasmatic
   H+ [periplasm] + Oxaloacetate [periplasm] <=> H+ [cytosol] + Oxaloacetate [cytosol]

224. octadecanoate (n-C18:0) diffusion extracellular to periplasm
   octadecanoate (n-C18:0) [extracellular space] <=> octadecanoate (n-C18:0) [periplasm]

225. Octadecanoate transport via proton symport, periplasmatic
   H+ [periplasm] + octadecanoate (n-C18:0) [periplasm] => H+ [cytosol] + octadecanoate (n-C18:0) [cytosol]

226. Ornithine diffusion extracellular to periplasm
   Ornithine [extracellular space] <=> Ornithine [periplasm]

227. putrescine/ornithine antiporter, periplasmatic
   Ornithine [cytosol] + Putrescine [periplasm] <=> Ornithine [periplasm] + Putrescine [cytosol]

228. Lead diffusion extracellular to periplasm
   Lead [extracellular space] <=> Lead [periplasm]

229. Lead (Pb+2) ABC transporter, periplasmatic
   ATP [cytosol] + H2O [cytosol] + Lead [cytosol] => ADP [cytosol] + H+ [cytosol] + Lead [periplasm] + phosphate [cytosol]

230. p-Cresol diffusion extracellular to periplasm
   p-Cresol [extracellular space] <=> p-Cresol [periplasm]

231. p-cresol transport via proton symport, periplasmatic
   H+ [periplasm] + p-Cresol [periplasm] <=> H+ [cytosol] + p-Cresol [cytosol]

232. Protoheme diffusion extracellular to periplasm
   Protoheme [extracellular space] <=> Protoheme [periplasm]

233. Heme transport via ABC system, periplasmatic
   ATP [cytosol] + H2O [cytosol] + Protoheme [periplasm] => ADP [cytosol] + H+ [cytosol] + Protoheme [cytosol] + phosphate [cytosol]

234. Pimelate diffusion extracellular to periplasm
   Pimelate [extracellular space] <=> Pimelate [periplasm]

235. pimelate transport via diffusion, reversible, periplasmatic
   Pimelate [periplasm] <=> Pimelate [cytosol]

236. Transport of Orthophosphate, periplasmatic
   H+ [periplasm] + phosphate [periplasm] <=> H+ [cytosol] + phosphate [cytosol]

237. hydrogenphosphate diffusion extracellular to periplasm
   phosphate [extracellular space] <=> phosphate [periplasm]

238. (R)-Pantothenate diffusion extracellular to periplasm
   (R)-Pantothenate [extracellular space] <=> (R)-Pantothenate [periplasm]

239. Pantothenate transport via ECF transporter, periplasmatic
   ATP [cytosol] + H2O [cytosol] + (R)-Pantothenate [periplasm] => ADP [cytosol] + H+ [cytosol] + phosphate [cytosol] + (R)-Pantothenate [cytosol]

240. Pantothenate sodium symporter, periplasmatic
   Sodium [periplasm] + (R)-Pantothenate [periplasm] => Sodium [cytosol] + (R)-Pantothenate [cytosol]

241. Propionate transport via proton symport reversible, periplasmatic
   H+ [cytosol] + Propionate [cytosol] <=> H+ [periplasm] + Propionate [periplasm]

242. propionate diffusion extracellular to periplasm
   Propionate [extracellular space] <=> Propionate [periplasm]

243. Diphosphate export via proton symport, periplasmatic
   H+ [cytosol] + Diphosphate [cytosol] => H+ [periplasm] + Diphosphate [periplasm]

244. Diphosphate diffusion extracellular to periplasm
   Diphosphate [extracellular space] <=> Diphosphate [periplasm]

245. L-proline diffusion extracellular to periplasm
   L-proline [extracellular space] <=> L-proline [periplasm]

246. proline transporter, periplasmatic
   Sodium [periplasm] + L-proline [periplasm] <=> Sodium [cytosol] + L-proline [cytosol]

247. Putrescine diffusion extracellular to periplasm
   Putrescine [extracellular space] <=> Putrescine [periplasm]

248. putrescine transport in via proton symport, periplasmatic
   H+ [periplasm] + Putrescine [periplasm] => H+ [cytosol] + Putrescine [cytosol]

249. Pyridoxine diffusion extracellular to periplasm
   Pyridoxine [extracellular space] <=> Pyridoxine [periplasm]

250. Pyridoxine transport via ECF transporter, periplasmatic
   ATP [cytosol] + H2O [cytosol] + Pyridoxine [periplasm] => ADP [cytosol] + H+ [cytosol] + phosphate [cytosol] + Pyridoxine [cytosol]

251. Pyridoxal diffusion extracellular to periplasm
   Pyridoxal [extracellular space] <=> Pyridoxal [periplasm]

252. Pyridoxal transport via ECF transporter, periplasmatic
   ATP [cytosol] + H2O [cytosol] + Pyridoxal [periplasm] => ADP [cytosol] + H+ [cytosol] + phosphate [cytosol] + Pyridoxal [cytosol]

253. pyruvate diffusion extracellular to periplasm
   Pyruvate [extracellular space] <=> Pyruvate [periplasm]

254. D-ribose diffusion extracellular to periplasm
   D-ribose [extracellular space] <=> D-ribose [periplasm]

255. D-ribose transport via ABC system, periplasmatic, EC 3.6.3.17
   ATP [cytosol] + H2O [cytosol] + D-ribose [periplasm] => ADP [cytosol] + H+ [cytosol] + phosphate [cytosol] + D-ribose [cytosol]

256. D-ribose transport out via ABC system, periplasmatic
   ATP [cytosol] + H2O [cytosol] + D-ribose [cytosol] => ADP [cytosol] + H+ [cytosol] + phosphate [cytosol] + D-ribose [periplasm]

257. Salicin diffusion extracellular to periplasm
   Salicin [extracellular space] <=> Salicin [periplasm]

258. salicin transport via PEP:Pyr PTS, periplasmatic
   Phosphoenolpyruvate [cytosol] + Salicin [periplasm] => Pyruvate [cytosol] + Salicin 6-phosphate [cytosol]

259. D-glucitol diffusion extracellular to periplasm
   D-glucitol [extracellular space] <=> D-glucitol [periplasm]

260. D sorbitol transport via PEPPyr PTS, periplasmatic
   Phosphoenolpyruvate [cytosol] + D-glucitol [periplasm] => Pyruvate [cytosol] + D-Sorbitol 6-phosphate [cytosol]

261. D-serine diffusion extracellular to periplasm
   D-serine [extracellular space] <=> D-serine [periplasm]

262. d_Serine transport via proton symport, periplasmatic
   H+ [periplasm] + D-serine [periplasm] <=> H+ [cytosol] + D-serine [cytosol]

263. L-serine diffusion extracellular to periplasm
   L-serine [extracellular space] <=> L-serine [periplasm]

264. L-serine reversible transport via proton symport, periplasmatic
   H+ [periplasm] + L-serine [periplasm] <=> H+ [cytosol] + L-serine [cytosol]

265. sulfate diffusion extracellular to periplasm
   sulfate [extracellular space] <=> sulfate [periplasm]

266. sulfate transport in via proton symport, periplasmatic
   H+ [periplasm] + sulfate [periplasm] <=> H+ [cytosol] + sulfate [cytosol]

267. Spermidine diffusion extracellular to periplasm
   Spermidine [extracellular space] <=> Spermidine [periplasm]

268. spermidine transport via ABC system, periplasmatic, EC 3.6.3.31
   ATP [cytosol] + H2O [cytosol] + Spermidine [periplasm] => ADP [cytosol] + H+ [cytosol] + phosphate [cytosol] + Spermidine [cytosol]

269. Succinate diffusion extracellular to periplasm
   Succinate [extracellular space] <=> Succinate [periplasm]

270. Succintate transport via proton symport (3 H), periplasmatic
   3 H+ [periplasm] + Succinate [periplasm] => 3 H+ [cytosol] + Succinate [cytosol]

271. succinate transport via proton symport, periplasmatic
   H+ [periplasm] + Succinate [periplasm] <=> H+ [cytosol] + Succinate [cytosol]

272. Sucrose diffusion extracellular to periplasm
   Sucrose [extracellular space] <=> Sucrose [periplasm]

273. sucrose transport via PEP:Pyr PTS, periplasmatic
   Phosphoenolpyruvate [cytosol] + Sucrose [periplasm] => Pyruvate [cytosol] + Sucrose 6-phosphate [cytosol]

274. sulfoacetate diffusion extracellular to periplasm
   sulfoacetate [extracellular space] <=> sulfoacetate [periplasm]

275. sulfoacetate transport via ABC system, periplasmatic
   ATP [cytosol] + H2O [cytosol] + sulfoacetate [periplasm] => ADP [cytosol] + H+ [cytosol] + phosphate [cytosol] + sulfoacetate [cytosol]

276. Taurine diffusion extracellular to periplasm
   Taurine [extracellular space] <=> Taurine [periplasm]

277. taurine transport via ABC system, periplasmatic, EC 3.6.3.36
   ATP [cytosol] + H2O [cytosol] + Taurine [periplasm] => ADP [cytosol] + H+ [cytosol] + phosphate [cytosol] + Taurine [cytosol]

278. Taurocholate diffusion extracellular to periplasm
   taurocholate [extracellular space] <=> taurocholate [periplasm]

279. taurochenodeoxycholate diffusion extracellular to periplasm
   taurochenodeoxycholate [extracellular space] <=> taurochenodeoxycholate [periplasm]

280. Taurodeoxycholic acid diffusion extracellular to periplasm
   Taurodeoxycholic acid [extracellular space] <=> Taurodeoxycholic acid [periplasm]

281. Thiamin diffusion extracellular to periplasm
   Thiamin [extracellular space] <=> Thiamin [periplasm]

282. thiamine transport via ABC system, periplasmatic
   ATP [cytosol] + H2O [cytosol] + Thiamin [periplasm] => ADP [cytosol] + H+ [cytosol] + phosphate [cytosol] + Thiamin [cytosol]

283. Thiamine Transport in via Proton Antiport, periplasmatic
   H+ [cytosol] + Thiamin [periplasm] <=> H+ [periplasm] + Thiamin [cytosol]

284. Trehalose diffusion extracellular to periplasm
   Trehalose [extracellular space] <=> Trehalose [periplasm]

285. trehalose transport via PEP:Pyr PTS, periplasmatic, EC 2.7.1.69
   Phosphoenolpyruvate [cytosol] + Trehalose [periplasm] => Pyruvate [cytosol] + alpha,alpha-Trehalose 6-phosphate [cytosol]

286. tetradecanoate (n-C14:0) diffusion extracellular to periplasm
   tetradecanoate (n-C14:0) [extracellular space] <=> tetradecanoate (n-C14:0) [periplasm]

287. Tetradecanoate transport via proton symport, periplasmatic
   H+ [periplasm] + tetradecanoate (n-C14:0) [periplasm] => H+ [cytosol] + tetradecanoate (n-C14:0) [cytosol]

288. L-tyrosine diffusion extracellular to periplasm
   L-tyrosine [extracellular space] <=> L-tyrosine [periplasm]

289. uracil diffusion extracellular to periplasm
   uracil [extracellular space] <=> uracil [periplasm]

290. uracil transport in via proton symport, periplasmatic
   H+ [periplasm] + uracil [periplasm] => H+ [cytosol] + uracil [cytosol]

291. L-valine diffusion extracellular to periplasm
   L-valine [extracellular space] <=> L-valine [periplasm]

292. L-valine transport via ABC system, periplasmatic
   ATP [cytosol] + H2O [cytosol] + L-valine [periplasm] => ADP [cytosol] + H+ [cytosol] + phosphate [cytosol] + L-valine [cytosol]

293. L-valine reversible transport via proton symport, periplasmatic
   H+ [periplasm] + L-valine [periplasm] <=> H+ [cytosol] + L-valine [cytosol]

294. L-Valine Transport in via Sodium Symport, periplasmatic
   Sodium [periplasm] + L-valine [periplasm] => Sodium [cytosol] + L-valine [cytosol]

295. Xanthine diffusion extracellular to periplasm
   Xanthine [extracellular space] <=> Xanthine [periplasm]

296. xanthine transport in via proton symport, periplasmatic
   H+ [periplasm] + Xanthine [periplasm] <=> H+ [cytosol] + Xanthine [cytosol]

297. Zinc diffusion extracellular to periplasm
   Zinc [extracellular space] <=> Zinc [periplasm]

298. zinc transport via ABC system, periplasmatic, EC 3.6.3.5
   ATP [cytosol] + H2O [cytosol] + Zinc [periplasm] => ADP [cytosol] + H+ [cytosol] + phosphate [cytosol] + Zinc [cytosol]

Subsystem: Transport, periplasmatic